One subsystem of CP026386 (sDiegoMart/coralme), a genome-scale metabolic model of an organism or community that the file does not name: 12 reactions and 14 genes.
The model file names no subsystems; reactions are grouped by the subsystem or pathway that their identifiers have in BiGG, VMH, KEGG or MetaCyc, so a group may be only a fragment of its pathway.

1. Agmatine deaminase, EC 3.5.3.12
   H2O + Agmatine -> Ammonium + H+ + N-Carbamoylputrescine  (cytosol)
   Genes: G_PA14_03810 [C3F42_15755]
   Rhea 18037, 18038; KEGG R01416; MetaNetX MNXR95529

2. N-carbamoylputrescine amidohydrolase, EC 3.5.1.53
   2 H2O + 2 H+ + N-Carbamoylputrescine -> Ammonium + Bicarbonate + Putrescine  (cytosol)
   Genes: G_PA14_48470 [C3F42_12635]
   MetaNetX MNXR96483

3. Cyanate aminohydrolase, EC 4.2.1.104
   3 H+ + Bicarbonate + Cyanate -> Ammonium + 2 CO2  (cytosol)
   Genes: G_PA14_37965 [C3F42_26405]
   Rhea 11120, 11121; KEGG R10079; MetaNetX MNXR138188

4. Allantoinase, EC 3.5.2.5
   H2O + Allantoin -> H+ + Allantoate  (cytosol)
   Genes: G_PA14_44830 [C3F42_07145]
   Rhea 30819, 30821; MetaNetX MNXR95769

5. Carbamate kinase, EC 2.7.2.2
   ATP + Ammonium + CO2 <-> ADP + 2 H+ + Carbamoyl phosphate  (cytosol)
   Genes: G_PA14_68350 [C3F42_22910]
   Rhea 10152, 10153; KEGG R00150; MetaNetX MNXR96482

6. Carboxylic acid dissociation, EC 4.2.1.1
   H2O + CO2 <-> Carbonic acid  (cytosol)
   Genes: G_PA14_01240 [C3F42_16890]
   MetaNetX MNXR138493

7. Ureidoglycolate hydrolase, EC 3.5.1.116, 3.5.3.19, 4.3.2.3
   H2O + 2 H+ + (-)-Ureidoglycolate -> 2 Ammonium + CO2 + Glyoxylate  (cytosol)
   Genes: G_PA14_44860 [C3F42_07155]
   Rhea 19809, 19810; KEGG R00469; MetaNetX MNXR105091

8. Nitrate reductase (Ubiquinol-8), EC 1.7.99.4
   Ubiquinol-8 [cytosol] + Nitrate [periplasm] -> H2O [periplasm] + Ubiquinone-8 [cytosol] + Nitrite [periplasm]
   Genes: G_PA14_49210 [PA14_49210] and G_PA14_49220 [PA14_49220] and G_PA14_49230 [PA14_49230] and G_PA14_49250 [PA14_49250] and G_PA14_49260 [PA14_49260] and G_PA14_49270 [PA14_49270]
   Rhea 29123, 29124; MetaNetX MNXR101987

9. Nitrate reductase (Ubiquinol-8), EC 1.7.99.4
   Ubiquinol-9 [cytosol] + Nitrate [periplasm] -> H2O [periplasm] + Nitrite [periplasm] + Ubiquinone-9 [cytosol]
   Genes: G_PA14_49210 [PA14_49210] and G_PA14_49220 [PA14_49220] and G_PA14_49230 [PA14_49230] and G_PA14_49250 [PA14_49250] and G_PA14_49260 [PA14_49260] and G_PA14_49270 [PA14_49270]
   Rhea 29123, 29124; MetaNetX MNXR101987

10. Nitrite reductase (NO forming)
   2 H+ + Ferrocytochrome c + Nitrite -> H2O + Ferricytochrome c + Nitric oxide  (cytosol)

11. Nitric oxide dioxygenase, EC 1.14.12.17
   2 O2 + NADH + 2 Nitric oxide -> H+ + NAD+ + 2 Nitrate  (cytosol)
   Genes: G_PA14_29640 [C3F42_12330]
   Rhea 19469, 19470; KEGG R05724; MetaNetX MNXR101996

12. Nitric oxide dioxygenase, EC 1.14.12.17
   2 O2 + NADPH + 2 Nitric oxide -> H+ + NADP+ + 2 Nitrate  (cytosol)
   Genes: G_PA14_29640 [C3F42_12330]
   Rhea 19465, 19466; KEGG R05725; MetaNetX MNXR101997

Subsystem: Nitrogen metabolism